Cardiolipin Biosynthesis CL(i-12:0/i-18:0/a-17:0/i-13:0) (SMP0053062, PW053970)

Organism: Homo sapiens
Category: Disease

Summary:
Cardiolipin (CL) is an important component of the inner mitochondrial membrane where it constitutes about 20% of the total lipid composition. It is essential for the optimal function of numerous enzymes that are involved in mitochondrial energy metabolism. (Wikipedia) Cardiolipin biosynthesis occurs mainly in the mitochondria, but there also exists an alternative synthesis route for CDP-diacylglycerol that takes place in the endoplasmic reticulum. This second route may supplement this pathway. All membrane-localized enzymes are coloured dark green in the image. First, dihydroxyacetone phosphate (or glycerone phosphate) from glycolysis is used by the cytosolic enzyme glycerol-3-phosphate dehydrogenase [NAD(+)] to synthesize sn-glycerol 3-phosphate. Second, the mitochondrial outer membrane enzyme glycerol-3-phosphate acyltransferase esterifies an acyl-group to the sn-1 position of sn-glycerol 3-phosphate to form 1-acyl-sn-glycerol 3-phosphate (lysophosphatidic acid or LPA). Third, the enzyme 1-acyl-sn-glycerol-3-phosphate acyltransferase converts LPA into phosphatidic acid (PA or 1,2-diacyl-sn-glycerol 3-phosphate) by esterifying an acyl-group to the sn-2 position of the glycerol backbone. PA is then transferred to the inner mitochondrial membrane to continue cardiolipin synthesis. Fourth, magnesium-dependent phosphatidate cytidylyltransferase catalyzes the conversion of PA into CDP-diacylglycerol. Fifth, CDP-diacylglycerol--glycerol-3-phosphate 3-phosphatidyltransferase synthesizes phosphatidylglycerophosphate (PGP). Sixth, phosphatidylglycerophosphatase and protein-tyrosine phosphatase dephosphorylates PGP to form phosphatidylglycerol (PG). Last, cardiolipin synthase catalyzes the synthesis of cardiolipin by transferring a phosphatidyl group from a second CDP-diacylglycerol to PG. It requires a divalent metal cation cofactor. Newly synthesized cardiolipins undergo remodeling, a process carried out by the enzyme tafazzin. A mutated tafazzin gene disrupts this post-synthetic remodeling and causes Barth syndrome (BTHS), an X-linked human disease (PMID: 16973164). BTHS patients seem to lack acyl specificity and consequently, many potential cardiolipin species can exist (PMID: 16226238).

Proteins:
Phosphatidate cytidylyltransferase 2 (CDS2, O95674); Cardiolipin synthase (CRLS1, Q9UJA2); CDP-diacylglycerol--glycerol-3-phosphate 3-phosphatidyltransferase, mitochondrial (PGS1, Q32NB8); Glycerol-3-phosphate acyltransferase 1, mitochondrial (GPAM, Q9HCL2); Glycerol-3-phosphate dehydrogenase [NAD(+)], cytoplasmic (GPD1, P21695); Phosphatidylglycerophosphatase and protein-tyrosine phosphatase 1 (PTPMT1, Q8WUK0); 1-acyl-sn-glycerol-3-phosphate acyltransferase epsilon (AGPAT5, Q9NUQ2)

Metabolites:
CDP-DG(a-17:0/i-13:0); CDP-DG(i-12:0/i-18:0); CL(i-12:0/i-18:0/a-17:0/i-13:0); Coenzyme A; Cytidine monophosphate; Cytidine triphosphate; Dihydroxyacetone phosphate; Glycerol 3-phosphate; Hydrogen Ion; Isododecanoyl-CoA; Isooctadecanoyl-CoA; LPA(i-12:0/0:0); NAD; NADH; PA(i-12:0/i-18:0); PG(i-12:0/i-18:0); PGP(i-12:0/i-18:0); Phosphate; Pyrophosphate; Water

Steps:
1. NADH + Dihydroxyacetone phosphate + Hydrogen Ion => NAD + Glycerol 3-phosphate; catalysed by Glycerol-3-phosphate dehydrogenase [NAD(+)], cytoplasmic (GPD1)
2. Isododecanoyl-CoA + Glycerol 3-phosphate => Coenzyme A + LPA(i-12:0/0:0); catalysed by Glycerol-3-phosphate acyltransferase 1, mitochondrial (GPAM)
3. LPA(i-12:0/0:0) + Isooctadecanoyl-CoA => Coenzyme A + PA(i-12:0/i-18:0); catalysed by 1-acyl-sn-glycerol-3-phosphate acyltransferase epsilon (AGPAT5)
4. Cytidine triphosphate + PA(i-12:0/i-18:0) => CDP-DG(i-12:0/i-18:0) + Pyrophosphate; catalysed by Phosphatidate cytidylyltransferase 2 (CDS2); EC 2.7.7.41
5. CDP-DG(i-12:0/i-18:0) + Glycerol 3-phosphate => Cytidine monophosphate + PGP(i-12:0/i-18:0); catalysed by CDP-diacylglycerol--glycerol-3-phosphate 3-phosphatidyltransferase, mitochondrial (PGS1); EC 2.7.8.5
6. Water + PGP(i-12:0/i-18:0) => PG(i-12:0/i-18:0) + Phosphate; catalysed by Phosphatidylglycerophosphatase and protein-tyrosine phosphatase 1 (PTPMT1)
7. PG(i-12:0/i-18:0) + CDP-DG(a-17:0/i-13:0) => Cytidine monophosphate + CL(i-12:0/i-18:0/a-17:0/i-13:0); catalysed by Cardiolipin synthase (CRLS1)

Linked pathways:
Glycolysis via Dihydroxyacetone phosphate

References:
PMID 16678169, PMID 21173190, PMID 22409430, PMID 18238778, PMID 16460752, PMID 24549054, PMID 7772607, PMID 14702039, PMID 17974005